blankName (saracardoso/Metabolic_Models): Butanoate metabolism
Organism: Homo sapiens
7 reactions and 18 genes.

reaction | equation | compartment | EC | gene rule | PMID
MAR01436 | acetoacetate + ATP + CoA -> acetoacetyl-CoA + AMP + PPi | cytosol | 6.2.1.16 | AACS | 4073493 Closed in the default model.
MAR01434 | acetoacetyl-CoA + CoA <-> 2 acetyl-CoA | cytosol | 2.3.1.9 | ACAT2 | 10064897, 10806397, 1121274, 11330060, 15733928, 1679347, 16927236, 17236799, 1735445, 1979337, 3194209, 6131897, 6378901, 7911016, 8241273
MAR03163 | butyryl-CoA + FAD -> crotonyl-CoA + FADH2 | mitochondria | 1.3.99.3 | ACAD10 or ACADM or ACADS or ACAD8 or ACAD9 or ACADSB or ACAD11 | 13295225, 3597357
MAR07709 | (R)-3-hydroxybutanoyl-CoA <-> crotonyl-CoA + H2O | mitochondria | 4.2.1.55 | ECHDC2 | -
MAR04461 | (R)-3-hydroxybutanoate + NAD+ <-> acetoacetate + H+ + NADH | mitochondria | 1.1.1.30 | BDH1 or BDH2 | 1639787, 3355176, 3705199, 475768, 719045, 7686368, 8608144, 8679568
MAR04604 | acetoacetyl-CoA + acetyl-CoA + H2O -> CoA + H+ + HMG-CoA | peroxisome | 2.3.3.10 | HMGCS1 | 11087424, 11108725, 1358203, 7893153
MAR05351 | 2-hydroxybutyrate + NAD+ <-> 2-oxobutyrate + H+ + NADH | cytosol | 1.1.1.27 | LDHB or UEVLD or LDHC or LDHAL6A or LDHAL6B | -

Genes: ACAT2, AACS, ACAD10, ACADM, ACADS, ACAD8, ACAD9, ACADSB, ACAD11, BDH1, BDH2, HMGCS1, LDHB, UEVLD, LDHC, LDHAL6A, LDHAL6B, ECHDC2